One subsystem of 1262793.0 (lanl/friendlyNets), a genome-scale metabolic model of Clostridium sp. CAG:302: 7 reactions and 1 gene.
The model file names no subsystems; reactions are grouped by the subsystem or pathway that their identifiers have in BiGG, VMH, KEGG or MetaCyc, so a group may be only a fragment of its pathway.

1. (R)-Mevalonate:NADP+ oxidoreductase (CoA acylating), EC 1.1.1.34
   HMG-CoA + 2 NADPH + 2 H+ -> Mevalonic acid + 2 NADP + CoA  (cytosol)

2. isopentenyl phosphate kinase, EC 2.7.4.-, 2.7.4.26
   ATP + H+ + Isopentenyl phosphate -> ADP + Isopentenyldiphosphate  (cytosol)

3. (2E,6E)-farnesyl-diphosphate:isopentenyl-diphosphate farnesyltranstransferase (adding 4 isopentenyl units), EC 2.5.1.30
   Farnesyldiphosphate + 4 Isopentenyldiphosphate -> 4 PPi + 4 H+ + all-trans-Heptaprenyl diphosphate  (cytosol)
   Genes: CDB91772.1

4. Isopentenyl-diphosphate delta3-delta2-isomerase, EC 5.3.3.2
   Isopentenyldiphosphate -> DMAPP  (cytosol)

5. Dimethylallyl-diphosphate:isopentenyl-diphosphate, EC 2.5.1.1
   Isopentenyldiphosphate + DMAPP -> Geranyldiphosphate + PPi + H+  (cytosol)

6. Geranyl-diphosphate:isopentenyl-diphosphate geranyltrans-transferase, EC 2.5.1.10
   Isopentenyldiphosphate + Geranyldiphosphate -> PPi + H+ + Farnesyldiphosphate  (cytosol)

7. (2E,6E)-farnesyl-diphosphate:isopentenyl-diphosphate cistransferase (adding 8 isopentenyl units), EC 2.5.1.31
   7 Isopentenyldiphosphate + trans,trans,cis-Geranylgeranyl diphosphate -> 7 PPi + 7 H+ + Bactoprenyl diphosphate  (cytosol)

Subsystem: Terpenoid backbone biosynthesis